Path2Models BMID000000140444: Butanoate metabolism
Organism: Haloterrigena turkmenica (strain ATCC 51198 / DSM 5511 / NCIMB 13204 / VKM B-1734)
21 reactions and 71 genes.
The model assigns no subsystems; reactions are grouped by the KEGG pathway of their KEGG reaction, so a group may be only a fragment of its pathway. Arrows are two-way because the pipeline did not curate directions.

- H(+) + crotonoyl-CoA(4-) + FADH2 ⇌ H(+) + butanoyl-CoA + FAD in the intracellular. Butanoyl-CoA:oxygen 2-oxidoreductase (EC 1.3.3.6, 1.3.8.1, 1.3.8.7, 1.3.99.-, 1.3.99.2, 1.3.99.3), encoded by HTUR_RS00045 [Htur_0010] or HTUR_RS02520 [Htur_0503] or HTUR_RS04670 [Htur_0944].
- H(+) + NADH(2-) + crotonoyl-CoA(4-) ⇌ butanoyl-CoA + NAD(+) in the intracellular. Butanoyl-CoA:(acceptor) 2,3-oxidoreductase (EC 1.3.1.44, 1.3.8.1, 1.3.99.2), encoded by HTUR_RS00045 [Htur_0010] or HTUR_RS02520 [Htur_0503] or HTUR_RS04670 [Htur_0944].
- acetyl-CoA(4-) + butyrate ⇌ butanoyl-CoA + acetate in the intracellular. Butanoyl-CoA:acetate CoA-transferase (EC 2.8.3.8), no gene assigned.
- H(+) + 2-hydroxyglutarate(2-) + acetyl-CoA(4-) ⇌ acetate + 2-Hydroxyglutaryl-CoA in the intracellular. (E)-Glutaconate CoA-transferase (EC 2.8.3.12), encoded by HTUR_RS20480 [Htur_4179] or HTUR_RS20485 [Htur_4180].
- (R)-3-hydroxybutanoate + NAD(+) ⇌ H(+) + NADH(2-) + acetoacetate in the intracellular. (R)-3-Hydroxybutanoate:NAD+ oxidoreductase (EC 1.1.1.30), encoded by HTUR_RS06520 [Htur_1329].
- 2 H(+) + NADH(2-) + succinate(2-) ⇌ 4-oxobutanoate + H2O + NAD(+) in the intracellular. Succinate-semialdehyde:NAD+ oxidoreductase (EC 1.2.1.16, 1.2.1.24), encoded by HTUR_RS05740 [Htur_1159] or HTUR_RS19955 [Htur_4057].
- H(+) + NADH(2-) + acetoacetyl-CoA(4-) ⇌ (S)-3-hydroxybutanoyl-CoA(4-) + NAD(+) in the intracellular. (S)-3-Hydroxybutanoyl-CoA:NAD+ oxidoreductase (EC 1.1.1.157, 1.1.1.211, 1.1.1.35), encoded by HTUR_RS02525 [Htur_0504] or HTUR_RS04550 [Htur_0918] or HTUR_RS05785 [Htur_1169] or HTUR_RS20540 [Htur_4191] or HTUR_RS21380 [Htur_4371] or HTUR_RS14330 [Htur_2902].
- H(+) + acetoacetyl-CoA(4-) + NADPH ⇌ (S)-3-hydroxybutanoyl-CoA(4-) + NADP(+) in the intracellular. (S)-3-Hydroxybutanoyl-CoA:NADP+ oxidoreductase (EC 1.1.1.157, 1.1.1.35), encoded by HTUR_RS02525 [Htur_0504] or HTUR_RS04550 [Htur_0918] or HTUR_RS05785 [Htur_1169] or HTUR_RS20540 [Htur_4191] or HTUR_RS21380 [Htur_4371] or HTUR_RS14330 [Htur_2902].
- H2O + crotonoyl-CoA(4-) ⇌ (S)-3-hydroxybutanoyl-CoA(4-) in the intracellular. (S)-3-Hydroxybutanoyl-CoA hydro-lyase (EC 4.2.1.-, 4.2.1.116, 4.2.1.17, 4.2.1.55), encoded by HTUR_RS14330 [Htur_2902] or MetaCyc_GH7B_5168_MONOMER or MetaCyc_GH7B_3852_MONOMER or MetaCyc_GH7B_3868_MONOMER or MetaCyc_GH7B_4228_MONOMER or MetaCyc_GH7B_4234_MONOMER or MetaCyc_GH7B_4251_MONOMER or MetaCyc_GH7B_4252_MONOMER or MetaCyc_GH7B_4255_MONOMER or MetaCyc_GH7B_486_MONOMER or MetaCyc_GH7B_1334_MONOMER or MetaCyc_GH7B_1640_MONOMER or MetaCyc_GH7B_1688_MONOMER or MetaCyc_GH7B_2389_MONOMER.
- 2 H(+) + succinate(2-) + NADPH ⇌ 4-oxobutanoate + H2O + NADP(+) in the intracellular. Succinate-semialdehyde:NADP+ oxidoreductase (EC 1.2.1.16, 1.2.1.79), encoded by HTUR_RS05740 [Htur_1159] or HTUR_RS19955 [Htur_4057].
- 4-oxobutanoate + L-glutamate ⇌ 4-aminobutanoate + 2-oxoglutarate in the intracellular. 4-aminobutanoate:2-oxoglutarate aminotransferase (EC 2.6.1.19), encoded by HTUR_RS05310 [Htur_1072] or HTUR_RS08290 [Htur_1690] or HTUR_RS14495 [Htur_2935] or HTUR_RS19950 [Htur_4056].
- 4-oxobutanoate + L-alanine zwitterion ⇌ 4-aminobutanoate + pyruvate in the intracellular. 4-aminobutyrate transaminase (pyruvate dependent) (EC 2.6.1.-, 2.6.1.96), encoded by HTUR_RS05310 [Htur_1072] or HTUR_RS08290 [Htur_1690] or HTUR_RS14495 [Htur_2935] or HTUR_RS19950 [Htur_4056].
- H(+) + 2 pyruvate ⇌ CO(2) + 2-acetyllactate in the intracellular. pyruvate:pyruvate acetaldehydetransferase (decarboxylating) (EC 2.2.1.6, 4.1.3.18), encoded by HTUR_RS03655 [Htur_0734] or ilvN [Htur_2768] or ilvB [Htur_2769] or HTUR_RS14210 [Htur_2877] or HTUR_RS21440 [Htur_4383] or HTUR_RS21825 [Htur_4459] or MetaCyc_GH7B_2821_MONOMER or MetaCyc_GH7B_2822_MONOMER.
- H(+) + CO(2) + reduced ferredoxin + acetyl-CoA(4-) ⇌ CoA + oxidized ferredoxin + pyruvate in the intracellular. pyruvate:ferredoxin 2-oxidoreductase (CoA-acetylating) (EC 1.2.7.-, 1.2.7.1), encoded by HTUR_RS01250 [Htur_0256] or HTUR_RS07045 [Htur_1437] or HTUR_RS07050 [Htur_1438] or HTUR_RS07060 [Htur_1440] or HTUR_RS07870 [Htur_1604] or HTUR_RS07875 [Htur_1605] or HTUR_RS07885 [Htur_1607] or HTUR_RS13505 [Htur_2738] or pdhA [Htur_3008] or HTUR_RS15825 [Htur_3212] or lpdA [Htur_3594] or HTUR_RS17710 [Htur_3595] or HTUR_RS17715 [Htur_3596] or pdhA [Htur_3597] or MetaCyc_GH7B_1471_MONOMER or MetaCyc_GH7B_2021_MONOMER.
- CoA + pyruvate ⇌ acetyl-CoA(4-) + formate in the intracellular. Acetyl-CoA:formate C-acetyltransferase (EC 1.97.1.4, 2.3.1.54), encoded by HTUR_RS01250 [Htur_0256] or HTUR_RS07045 [Htur_1437] or HTUR_RS07050 [Htur_1438] or HTUR_RS07060 [Htur_1440] or HTUR_RS07870 [Htur_1604] or HTUR_RS07875 [Htur_1605] or HTUR_RS07885 [Htur_1607] or HTUR_RS13505 [Htur_2738] or pdhA [Htur_3008] or HTUR_RS15825 [Htur_3212] or lpdA [Htur_3594] or HTUR_RS17710 [Htur_3595] or HTUR_RS17715 [Htur_3596] or pdhA [Htur_3597].
- CoA + acetoacetyl-CoA(4-) ⇌ 2 acetyl-CoA(4-) in the intracellular. Acetyl-CoA:acetyl-CoA C-acetyltransferase (EC 2.3.1.16, 2.3.1.9), encoded by HTUR_RS04440 [Htur_0896] or HTUR_RS08395 [Htur_1711] or HTUR_RS09480 [Htur_1926] or HTUR_RS11565 [Htur_2345] or HTUR_RS18645 [Htur_3781] or HTUR_RS18670 [Htur_3786] or HTUR_RS20565 [Htur_4195] or HTUR_RS21625 [Htur_4421] or HTUR_RS24355 [Htur_5165].
- H(+) + CoA + (3S)-3-hydroxy-3-methylglutaryl-CoA(5-) ⇌ acetoacetyl-CoA(4-) + H2O + acetyl-CoA(4-) in the intracellular. acetyl-CoA:acetoacetyl-CoA C-acetyltransferase (thioester-hydrolysing, carboxymethyl-forming) (EC 2.3.3.10, 4.1.3.5), encoded by hmgB [Htur_2310].
- CoA + poly(3-hydroxybutyrate) ⇌ (R)-3-hydroxybutanoyl-CoA(4-) in the intracellular. R04254 (EC 2.3.1.-), encoded by phaC [Htur_2455].
- H2O + crotonoyl-CoA(4-) ⇌ (R)-3-hydroxybutanoyl-CoA(4-) in the intracellular. (3R)-3-Hydroxybutanoyl-CoA hydro-lyase (EC 1.1.1.36, 4.2.1.55), no gene assigned.
- succinate(2-) + Ubiquinone ⇌ Ubiquinol + fumarate(2-) in the intracellular. Succinate:ubiquinone oxidoreductase (EC 1.3.5.1), encoded by HTUR_RS04575 [Htur_0924] or sdhC [Htur_0933] or HTUR_RS04620 [Htur_0934] or HTUR_RS04625 [Htur_0935] or HTUR_RS04630 [Htur_0936].
- fumarate(2-) ⇌ maleate(2-) in the intracellular. Maleate cis-trans-isomerase (EC 5.2.1.1), encoded by HTUR_RS17560 [Htur_3570].